One subsystem of Path2Models BMID000000140837, a genome-scale metabolic model of Brucella abortus (strain S19): 1 reaction and 2 genes.
The model assigns no subsystems; reactions are grouped by the KEGG pathway of their KEGG reaction, so a group may be only a fragment of its pathway. Arrows are two-way because the pipeline did not curate directions.

- H2O + dTDP-4-dehydro-6-deoxy-alpha-D-glucose <-> dTDP-alpha-D-glucose in the intracellular. dTDPglucose 4,6-hydro-lyase (EC 4.2.1.46), encoded by BAbS19_II03610 or BAbS19_II06500.

Genes: BAbS19_II03610, BAbS19_II06500

Subsystem: Biosynthesis of vancomycin group antibiotics